Glyoxylate and dicarboxylate metabolism in Gardnerella vaginalis
Subsystem of 2702.93 (emmamglass/bacterialvaginosis_interactions), a genome-scale metabolic model of Gardnerella vaginalis. It holds 4 reactions and 6 genes.
The model file names no subsystems; reactions are grouped by the subsystem or pathway that their identifiers have in BiGG, VMH, KEGG or MetaCyc, so a group may be only a fragment of its pathway.
Gene identifiers with a prefix, such as tbh:Tbon_13540, appear to be sequence matches in KEGG and can belong to other species.

1. Formyltetrahydrofolate Hydrolase (rxn32194_c), EC 3.5.1.10
   H2O + 10-Formyltetrahydrofolate <=> Formate + H+ + Tetrahydrofolate  (cytosol)
   Genes: tbh:Tbon_13540

2. Aminomethyltransferase (rxn19763_c), EC 1.4.4.2, 1.8.1.4, 2.1.2.10
   Glycine + Tetrahydrofolate + NAD <=> CO2 + NADH + NH3 + 5-10-Methylenetetrahydrofolate  (cytosol)
   Genes: btp:D805_0423 or sij:SCIP_0493

3. Phosphoglycolate Phosphatase, Glyoxysomal (rxn35247_c), EC 3.1.3.18
   2-Phosphoglycolate + H2O => Phosphate + Glycolate  (cytosol)
   Genes: cter:A606_04300 or sij:SCIP_0618

4. Glycolate dehydrogenase (NAD) (rxn34300_c), EC 1.1.1.26, 1.1.1.29, 1.1.99.14
   NAD + Glycolate <=> Glyoxalate + NADH + H+  (cytosol)
   Genes: thb:N186_09635